One subsystem of AGORA2 Bacteroides sp 3 2 5, a genome-scale metabolic model of Bacteroides sp 3 2 5, version 2.01: 30 reactions and 29 genes.

1. 4-amino-4-deoxychorismate synthase, EC 2.6.1.85
   chorismate + L-glutamine -> 4-amino-4-deoxychorismate + L-glutamate  (cytosol)
   Genes: 457392.3.2439_22.peg or 457392.3.3958_21.peg
   MetaNetX MNXR30623

2. 4-aminobenzoate synthase, EC 4.1.3.38
   4-amino-4-deoxychorismate -> 4-Aminobenzoate + H+ + Pyruvate  (cytosol)
   Genes: 457392.3.2440.peg
   MetaNetX MNXR467

3. dihydropteroate synthase, EC 2.5.1.15
   2-Amino-4-hydroxy-6-hydroxymethyl-7,8-dihydropteridine + 4-Aminobenzoate -> Dihydropteroate + H2O  (cytosol)
   Genes: 457392.3.peg.701
   MetaNetX MNXR1587

4. dihydrofolate synthase, EC 6.3.2.12
   ATP + Dihydropteroate + L-glutamate -> ADP + 7,8-Dihydrofolate + H+ + phosphate  (cytosol)
   Genes: 457392.3.1711_11_19.peg
   MetaNetX MNXR32670

5. dihydrofolate reductase, EC 1.5.1.3
   7,8-Dihydrofolate + NADP+ <-> Folate + NADPH  (cytosol)
   Genes: 457392.3.peg.3014 or 457392.3.peg.4215
   MetaNetX MNXR2269

6. Dihydrofolate Reductase, EC 1.5.1.3
   7,8-Dihydrofolate + H+ + NADPH <-> NADP+ + 5,6,7,8-Tetrahydrofolate  (cytosol)
   Genes: 457392.3.3014_12.peg or 457392.3.4215_12.peg
   Rhea 15012; KEGG R00939; MetaNetX MNXR97401

7. Folylpolyglutamate Synthetase, EC 6.3.2.17
   ATP + 4 L-glutamate + 5,6,7,8-Tetrahydrofolate -> pentaglutamyl folate (THF) + ADP + 3 H2O + H+ + phosphate  (cytosol)
   Genes: 457392.3.peg.1711

8. TetrahydrofolateL-glutamate gamma-ligase (ADP-forming), EC 6.3.2.17
   ATP + L-glutamate + 5,6,7,8-Tetrahydrofolate -> ADP + H+ + phosphate + Tetrahydrofolyl-[Glu](2)  (cytosol)
   Genes: 457392.3.1711_11_19.peg
   MetaNetX MNXR82872

9. Formate-Tetrahydrofolate Ligase, EC 6.3.2.17
   ATP + Formate + 5,6,7,8-Tetrahydrofolate -> 10-Formyltetrahydrofolate + ADP + phosphate  (cytosol)
   Genes: 457392.3.peg.2404
   MetaNetX MNXR2319

10. Folylpolyglutamate Synthetase (10Fthf), EC 6.3.2.17
   10-Formyltetrahydrofolate + ATP + 4 L-glutamate -> 10-formyltetrahydrofolate-[Glu](5) + ADP + 3 H2O + H+ + phosphate  (cytosol)
   Genes: 457392.3.peg.1711
   MetaNetX MNXR81305

11. Methenyltetrahydrofolate Cyclohydrolase, EC 3.5.4.9
   H2O + 5,10-Methenyltetrahydrofolate <-> 10-Formyltetrahydrofolate + H+  (cytosol)
   Genes: 457392.3.peg.1938 or 457392.3.peg.2404
   Rhea 23703; KEGG R01655; MetaNetX MNXR101748

12. Glutamate formiminotransferase (EC 2.1.2.5) @ Glutamate formyltransferase
   5-Formiminotetrahydrofolate + L-glutamate <-> N-Formimidoyl-L-glutamate + H+ + 5,6,7,8-Tetrahydrofolate  (cytosol)
   Genes: 457392.3.peg.3609
   MetaNetX MNXR32839

13. dihydropteroate synthase, EC 2.5.1.15
   4-Aminobenzoate + 6-hydroxymethyl-dihydropterin pyrophosphate -> Dihydropteroate + Diphosphate  (cytosol)
   Genes: 457392.3.peg.701

14. dihydropteroate synthase, EC 2.5.1.15
   2-Amino-4-hydroxy-6-hydroxymethyl-7,8-dihydropteridine diphosphate + 4-Aminobenzoate -> Dihydropteroate + Diphosphate  (cytosol)
   Genes: 457392.3.701.peg
   MetaNetX MNXR69004

15. alkaline phosphatase (Dihydroneopterin), EC 3.1.3.1
   7,8-dihydroneopterin 3-triphosphate(4-) + 3 H2O -> Dihydroneopterin + 2 H+ + 3 phosphate  (cytosol)
   Genes: 457392.3.peg.1482 or 457392.3.peg.3624 or (457392.3.peg.674 and 457392.3.peg.675)
   MetaNetX MNXR603

16. dihydroneopterin aldolase, EC 4.1.2.25
   Dihydroneopterin -> 2-Amino-4-hydroxy-6-hydroxymethyl-7,8-dihydropteridine + glycolaldehyde  (cytosol)
   Genes: 457392.3.3161_7.peg
   MetaNetX MNXR1567

17. 2-amino-4-hydroxy-6-hydroxymethyldihydropteridine diphosphokinase, EC 2.7.6.3
   2-Amino-4-hydroxy-6-hydroxymethyl-7,8-dihydropteridine + ATP -> 2-Amino-4-hydroxy-6-hydroxymethyl-7,8-dihydropteridine diphosphate + AMP + H+  (cytosol)
   Genes: 457392.3.1060.peg or 457392.3.2429.peg
   MetaNetX MNXR55638

18. dihydroneopterin aldolase, EC 4.1.2.25
   Dihydroneopterin -> 6-hydroxymethyl dihydropterin + glycolaldehyde  (cytosol)
   Genes: 457392.3.peg.3161

19. 6-hydroxymethyl-dihydropterin pyrophosphokinase, EC 2.7.6.3
   6-hydroxymethyl dihydropterin + ATP -> 6-hydroxymethyl-dihydropterin pyrophosphate + AMP + H+  (cytosol)
   Genes: 457392.3.peg.1060 or 457392.3.peg.2429

20. Meso-diaminopimelate D-dehydrogenase, EC 1.4.1.16
   meso-2,6-Diaminoheptanedioate + H2O + NADP+ <-> H+ + L-2-Amino-6-oxopimelate + NADPH + Ammonium  (cytosol)
   Genes: 457392.3.1741.peg
   MetaNetX MNXR93769

21. Dihydroneopterin triphosphate pyrophosphatase, EC 3.6.1.-
   7,8-dihydroneopterin 3-triphosphate(4-) + H2O -> Dihydroneopterin monophosphate + H+ + Diphosphate  (cytosol)
   MetaNetX MNXR1717

22. Dihydroneopterin monophosphate dephosphorylase, EC 3.6.1.-
   Dihydroneopterin monophosphate + H2O -> Dihydroneopterin + phosphate  (cytosol)
   MetaNetX MNXR1716

23. Formiminotetrahydrofolate Cyclodeaminase (Ec 4.3.1.4), EC 3.2.1.18
   5-Formiminotetrahydrofolate + 2 H+ <-> 5,10-Methenyltetrahydrofolate + Ammonium  (cytosol)
   Genes: 457392.3.peg.3611
   MetaNetX MNXR82885

24. Methylenetetrahydrofolate Dehydrogenase (NADP), EC 1.5.1.5
   5,10-Methylenetetrahydrofolate + NADP+ <-> 5,10-Methenyltetrahydrofolate + NADPH  (cytosol)
   Genes: 457392.3.peg.1938
   Rhea 22815; KEGG R01220; MetaNetX MNXR101749

25. 5-Formethyltetrahydrofolate Cyclo-Ligase, EC 6.3.3.2
   5-formyltetrahydrofolate(2-) + ATP -> ADP + 5,10-Methenyltetrahydrofolate + phosphate  (cytosol)
   Genes: 457392.3.peg.1589
   Rhea 10491; KEGG R02301; MetaNetX MNXR99668

26. methylenetetrahydrofolate reductase NADPH2, EC 1.5.1.20
   5-Methyltetrahydrofolate + NADP+ <-> 2 H+ + 5,10-Methylenetetrahydrofolate + NADPH  (cytosol)
   Genes: 457392.3.peg.4294
   MetaNetX MNXR3645

27. GTP 7, 8-8, 9-Dihydrolase, EC 3.5.4.16
   GTP + H2O -> Formamidopyrimidine nucleoside triphosphate  (cytosol)
   Genes: 457392.3.peg.3272
   MetaNetX MNXR2834

28. Formamidopyrimidine Nucleoside Triphosphate 7, 8-8, 9-Dihydrolase, EC 3.5.4.16
   Formamidopyrimidine nucleoside triphosphate + H2O -> 2,5-Diaminopyrimidine nucleoside triphosphate + Formate + H+  (cytosol)
   Genes: 457392.3.peg.3272
   MetaNetX MNXR85297

29. GTP 7, 8-8, 9-Dihydrolase, EC 3.5.4.16
   2,5-Diaminopyrimidine nucleoside triphosphate -> 2,5-Diamino-6-(5-triphosphoryl-3,4-trihydroxy-2-oxopentyl)- amino-4-oxopyrimidine  (cytosol)
   Genes: 457392.3.peg.3272
   MetaNetX MNXR74388

30. 2-Amino-4-Hydroxy-6- (Erythro-1, 2, 3-Trihydroxypropyl) Dihydropteridine Triphosphate 7, 8-8, 9-Dihydrolase, EC 3.5.4.16
   7,8-dihydroneopterin 3-triphosphate(4-) + H2O -> 2,5-Diamino-6-(5-triphosphoryl-3,4-trihydroxy-2-oxopentyl)- amino-4-oxopyrimidine  (cytosol)
   Genes: 457392.3.peg.3272
   MetaNetX MNXR74304

Genes: 457392.3.2440.peg, 457392.3.2439_22.peg, 457392.3.3958_21.peg, 457392.3.peg.1482, 457392.3.peg.3624, 457392.3.peg.674, 457392.3.peg.675, 457392.3.1741.peg, 457392.3.peg.3014, 457392.3.peg.4215, 457392.3.3014_12.peg, 457392.3.4215_12.peg, 457392.3.1711_11_19.peg, 457392.3.3161_7.peg, 457392.3.peg.3161, 457392.3.peg.701, 457392.3.701.peg, 457392.3.peg.3611, 457392.3.peg.1711, 457392.3.peg.1589, 457392.3.peg.2404, 457392.3.peg.3609, 457392.3.1060.peg, 457392.3.2429.peg, 457392.3.peg.1060, 457392.3.peg.2429, 457392.3.peg.4294, 457392.3.peg.1938, 457392.3.peg.3272

Subsystem: Folate metabolism